# Cardiolipin Biosynthesis CL(20:3(11Z,14Z,17Z)/22:5(4Z,7Z,10Z,13Z,16Z)/22:5(7Z,10Z,13Z,16Z,19Z)/20:3(11Z,14Z,17Z)) (SMP0340320)

Organism: Mus musculus
Category: Metabolite Pathway / Metabolic

## Summary
Cardiolipin (CL) is an important component of the inner mitochondrial membrane where it constitutes about 20% of the total lipid composition. It is essential for the optimal function of numerous enzymes that are involved in mitochondrial energy metabolism (Wikipedia). Cardiolipin biosynthesis occurs mainly in the mitochondria, but there also exists an alternative synthesis route for CDP-diacylglycerol that takes place in the endoplasmic reticulum. This second route may supplement this pathway. All membrane-localized enzymes are coloured dark green in the image. First, dihydroxyacetone phosphate (or glycerone phosphate) from glycolysis is used by the cytosolic enzyme glycerol-3-phosphate dehydrogenase [NAD(+)] to synthesize sn-glycerol 3-phosphate. Second, the mitochondrial outer membrane enzyme glycerol-3-phosphate acyltransferase esterifies an acyl-group to the sn-1 position of sn-glycerol 3-phosphate to form 1-acyl-sn-glycerol 3-phosphate (lysophosphatidic acid or LPA). Third, the enzyme 1-acyl-sn-glycerol-3-phosphate acyltransferase converts LPA into phosphatidic acid (PA or 1,2-diacyl-sn-glycerol 3-phosphate) by esterifying an acyl-group to the sn-2 position of the glycerol backbone. PA is then transferred to the inner mitochondrial membrane to continue cardiolipin synthesis. Fourth, magnesium-dependent phosphatidate cytidylyltransferase catalyzes the conversion of PA into CDP-diacylglycerol. Fifth, CDP-diacylglycerol--glycerol-3-phosphate 3-phosphatidyltransferase synthesizes phosphatidylglycerophosphate (PGP). Sixth, phosphatidylglycerophosphatase and protein-tyrosine phosphatase dephosphorylates PGP to form phosphatidylglycerol (PG). Last, cardiolipin synthase catalyzes the synthesis of cardiolipin by transferring a phosphatidyl group from a second CDP-diacylglycerol to PG. It requires a divalent metal cation cofactor.

## Reactions among these elements
1. Dihydroxyacetone phosphate + NADH => Glycerol 3-phosphate + NAD; catalyst: Glycerol-3-phosphate dehydrogenase [NAD(+)], cytoplasmic (Gpd1)

## Proteins
Glycerol-3-phosphate dehydrogenase [NAD(+)], cytoplasmic (Gpd1, P13707); Glycerol-3-phosphate dehydrogenase [NAD(+)], cytoplasmic (Gpd1, Q5DTS5); 1-Acyl-sn-glycerol-3-phosphate acyltransferase epsilon (Agpat5, Q9D1E8); 1-acyl-sn-glycerol-3-phosphate acyltransferase epsilon (Agpat5, Q8CGN6); Phosphatidate cytidylyltransferase 2 (Cds2, Q99L43); Phosphatidate cytidylyltransferase 2 (Cds2, Q6NSU1); CDP-diacylglycerol--glycerol-3-phosphate 3-phosphatidyltransferase, mitochondrial (Pgs1, Q8BHF7); CDP-diacylglycerol--glycerol-3-phosphate 3-phosphatidyltransferase, mitochondrial (Pgs1, Q8R4R7); Phosphatidylglycerophosphatase and protein-tyrosine phosphatase 1 (Ptpmt1, Q66GT5); Phosphatidylglycerophosphatase and protein-tyrosine phosphatase 1 (Ptpmt1, Q9D622); Glycerol-3-phosphate acyltransferase; Cardiolipin synthase

## Genes in the diagram
Gpam, Crls1

## Metabolites
Coenzyme A; Cytidine monophosphate; Cytidine triphosphate; Dihydroxyacetone phosphate; Eicosatrienoyl-CoA; Glycerol 3-phosphate; Hydrogen Ion; NAD; NADH; Osbondoyl-CoA; PG(16:0/16:0); Phosphate; Pyrophosphate; Water

## References
PMID 3027100, PMID 3755721, PMID 3015943, PMID 1721057, PMID 16682971, PMID 16141072